AGORA 1.03 Porphyromonas gingivalis W83: Folate metabolism
Organism: Porphyromonas gingivalis W83
24 reactions and 18 genes.

1. 4-amino-4-deoxychorismate synthase (ADCS), EC 2.6.1.85
   chorismate + L-glutamine => 4-amino-4-deoxychorismate + L-glutamate(1-)  (cytosol)
   Genes: 242619.13.peg.1006 or 242619.13.peg.696

2. 4-aminobenzoate synthase (ADCL), EC 4.1.3.38
   4-amino-4-deoxychorismate => 4-Aminobenzoate + H+ + pyruvate  (cytosol)
   Genes: 242619.13.peg.1005

3. dihydropteroate synthase (DHPS)
   2-Amino-4-hydroxy-6-hydroxymethyl-7,8-dihydropteridine + 4-Aminobenzoate => Dihydropteroate + H2O  (cytosol)
   Genes: 242619.13.peg.1572

4. dihydrofolate synthase (DHFS), EC 6.3.2.12, 6.3.2.17
   ATP + Dihydropteroate + L-glutamate(1-) => ADP + 7,8-Dihydrofolate + H+ + phosphate  (cytosol)
   Genes: 242619.13.peg.451 and 242619.13.peg.451

5. dihydrofolate reductase (DHFOR2)
   7,8-Dihydrofolate + NADP+ <=> Folate + NADPH  (cytosol)
   Genes: 242619.13.peg.2040

6. Dihydrofolate Reductase (DHFR), EC 1.5.1.3
   7,8-Dihydrofolate + H+ + NADPH <=> NADP+ + 5,6,7,8-Tetrahydrofolate  (cytosol)
   Genes: 242619.13.peg.2040

7. TetrahydrofolateL-glutamate gamma-ligase (ADP-forming) (FPGS_tm), EC 6.3.2.17
   ATP + L-glutamate(1-) + 5,6,7,8-Tetrahydrofolate => ADP + H+ + phosphate + Tetrahydrofolyl-[Glu](2)  (cytosol)
   Genes: 242619.13.peg.451 and 242619.13.peg.451

8. Formate-Tetrahydrofolate Ligase (FTHFL)
   ATP + Formate + 5,6,7,8-Tetrahydrofolate => 10-Formyltetrahydrofolate + ADP + phosphate  (cytosol)
   Genes: 242619.13.peg.1301

9. Folylpolyglutamate Synthetase (10Fthf) (FPGS7)
   10-Formyltetrahydrofolate + ATP + 4 L-glutamate(1-) => 10-formyltetrahydrofolate-[Glu](5) + ADP + 3 H2O + H+ + phosphate  (cytosol)
   Genes: 242619.13.peg.451 and 242619.13.peg.451

10. Methenyltetrahydrofolate Cyclohydrolase (MTHFC), EC 1.5.1.15, 3.5.4.9
   H2O + 5,10-Methenyltetrahydrofolate <=> 10-Formyltetrahydrofolate + H+  (cytosol)
   Genes: (242619.13.peg.1103 and 242619.13.peg.1103) or 242619.13.peg.1301

11. Glutamate formiminotransferase (EC 2.1.2.5) @ Glutamate formyltransferase (GLUFORT)
   5-Formiminotetrahydrofolate + L-glutamate(1-) <=> N-Formimidoyl-L-glutamate + H+ + 5,6,7,8-Tetrahydrofolate  (cytosol)
   Genes: 242619.13.peg.326

12. dihydropteroate synthase (FOLD3), EC 2.5.1.15
   2-Amino-4-hydroxy-6-hydroxymethyl-7,8-dihydropteridine diphosphate + 4-Aminobenzoate => Dihydropteroate + Diphosphate  (cytosol)
   Genes: 242619.13.peg.1572

13. alkaline phosphatase (Dihydroneopterin) (AKP1), EC 3.1.3.1
   7,8-dihydroneopterin 3-triphosphate(4-) + 3 H2O => Dihydroneopterin + 2 H+ + 3 phosphate  (cytosol)
   Genes: 242619.13.peg.876 or 242619.13.peg.505

14. dihydroneopterin aldolase (DHNPA)
   Dihydroneopterin => 2-Amino-4-hydroxy-6-hydroxymethyl-7,8-dihydropteridine + glycolaldehyde  (cytosol)
   Genes: 242619.13.peg.2072

15. 2-amino-4-hydroxy-6-hydroxymethyldihydropteridine diphosphokinase (HPPK)
   2-Amino-4-hydroxy-6-hydroxymethyl-7,8-dihydropteridine + ATP => 2-Amino-4-hydroxy-6-hydroxymethyl-7,8-dihydropteridine diphosphate + AMP + H+  (cytosol)
   Genes: 242619.13.peg.1527 or 242619.13.peg.873

16. Meso-diaminopimelate D-dehydrogenase (DAPMDH)
   meso-2,6-Diaminoheptanedioate + H2O + NADP+ <=> H+ + L-2-Amino-6-oxopimelate + NADPH + Ammonium  (cytosol)
   Genes: 242619.13.peg.790

17. Formiminotetrahydrofolate Cyclodeaminase (Ec 4.3.1.4) (FORTHFC)
   5-Formiminotetrahydrofolate + 2 H+ <=> 5,10-Methenyltetrahydrofolate + Ammonium  (cytosol)
   Genes: 242619.13.peg.322

18. Methylenetetrahydrofolate Dehydrogenase (NADP) (MTHFD), EC 1.5.1.5
   5,10-Methylenetetrahydrofolate + NADP+ <=> 5,10-Methenyltetrahydrofolate + NADPH  (cytosol)
   Genes: 242619.13.peg.1103 and 242619.13.peg.1103

19. 5-Formethyltetrahydrofolate Cyclo-Ligase (FTHFCL), EC 6.3.3.2
   5-formyltetrahydrofolate(2-) + ATP => ADP + 5,10-Methenyltetrahydrofolate + phosphate  (cytosol)
   Genes: 242619.13.peg.1827

20. methylenetetrahydrofolate reductase NADPH2 (METFR)
   5-Methyltetrahydrofolate + NADP+ <=> 2 H+ + 5,10-Methylenetetrahydrofolate + NADPH  (cytosol)

21. GTP 7, 8-8, 9-Dihydrolase (r0120), EC 3.5.4.16
   GTP + H2O => Formamidopyrimidine nucleoside triphosphate  (cytosol)
   Genes: 242619.13.peg.607

22. Formamidopyrimidine Nucleoside Triphosphate 7, 8-8, 9-Dihydrolase (r0775), EC 3.5.4.16
   Formamidopyrimidine nucleoside triphosphate + H2O => 2,5-Diaminopyrimidine nucleoside triphosphate + Formate + H+  (cytosol)
   Genes: 242619.13.peg.607

23. GTP 7, 8-8, 9-Dihydrolase (r0777), EC 3.5.4.16
   2,5-Diaminopyrimidine nucleoside triphosphate => 2,5-Diamino-6-(5-triphosphoryl-3,4-trihydroxy-2-oxopentyl)- amino-4-oxopyrimidine  (cytosol)
   Genes: 242619.13.peg.607

24. 2-Amino-4-Hydroxy-6- (Erythro-1, 2, 3-Trihydroxypropyl) Dihydropteridine Triphosphate 7, 8-8, 9-Dihydrolase (r0708), EC 3.5.4.16
   7,8-dihydroneopterin 3-triphosphate(4-) + H2O => 2,5-Diamino-6-(5-triphosphoryl-3,4-trihydroxy-2-oxopentyl)- amino-4-oxopyrimidine  (cytosol)
   Genes: 242619.13.peg.607